One subsystem of AGORA2 Streptococcus pneumoniae 6963 05, a genome-scale metabolic model of Streptococcus pneumoniae 6963 05, version 2.01: 7 reactions and 7 genes.

- D-Fructose 1-phosphate <-> Dihydroxyacetone phosphate + D-Glyceraldehyde in the cytosol. D-Fructose 1-Phosphate D-Glyceraldehyde-3-Phosphate-Lyase (EC 4.1.2.13), encoded by SPAR124_RS05965.
- L-Fuculose 1-phosphate <-> Dihydroxyacetone phosphate + (S)-lactaldehyde in the cytosol. L-fuculose 1-phosphate aldolase (EC 4.1.2.17), encoded by SPAR124_RS13425.
- L-fucose <-> L-fuculose in the cytosol. L-fucose isomerase (EC 5.3.1.25), encoded by SPAR124_RS13385.
- ATP + L-fuculose -> ADP + L-Fuculose 1-phosphate + proton in the cytosol. L-fuculokinase (EC 2.7.1.51), encoded by SPAR124_RS13430.
- ATP + D-Fructose -> ADP + D-Fructose 6-phosphate + proton in the cytosol. Hexokinase (D-Fructose:ATP) (EC 2.7.1.1, 2.7.1.4), encoded by SPAR124_RS10955.
- D-Mannose 6-phosphate <-> D-Fructose 6-phosphate in the cytosol. Mannose-6-Phosphate Isomerase (EC 5.3.1.8), encoded by SPAR124_RS06540.
- Water + mannotriose (beta-1,4) <-> D-Galactose + Melibiose in the cytosol. Alpha-galactosidase (EC 3.2.1.22), encoded by SPAR124_RS11850.

Subsystem: Fructose and mannose metabolism